Organism: Mus musculus
Category: Metabolite Pathway / Metabolic
Propagated by homology from PW035573

Summary:
A triglyceride (TG, triacylglycerol, TAG, or triacylglyceride) is an ester derived from glycerol and three fatty acids. Triglycerides are the main constituents of body fat in humans and other animals, as well as vegetable fat. They are also present in the blood to enable the bidirectional transference of adipose fat and blood glucose from the liver, and are a major component of human skin oils. (Wikipedia) De novo biosynthesis of triglycerides is also known as the phosphatidic acid pathway, and it is mainly associated with the liver and adipose tissue. All membrane-localized enzymes are coloured dark green in the image. First, dihydroxyacetone phosphate (or glycerone phosphate) from glycolysis is used by the cytosolic enzyme glycerol-3-phosphate dehydrogenase [NAD(+)] to synthesize sn-glycerol 3-phosphate. Second, the mitochondrial outer membrane enzyme glycerol-3-phosphate acyltransferase esterifies an acyl-group to the sn-1 position of sn-glycerol 3-phosphate to form 1-acyl-sn-glycerol 3-phosphate (lysophosphatidic acid or LPA). The next three steps are localized to the endoplasmic reticulum membrane. The enzyme 1-acyl-sn-glycerol-3-phosphate acyltransferase converts LPA into phosphatidic acid (1,2-diacyl-sn-glycerol 3-phosphate) by esterifying an acyl-group to the sn-2 position of the glycerol backbone. Next, magnesium-dependent phosphatidate phosphatase catalyzes the conversion of phosphatidic acid into diacylglycerol. Last, the enzyme diacylglycerol O-acyltransferase synthesizes triacylglycerol from diacylglycerol and a fatty acyl-CoA.

Reactions among these elements:
1. Dihydroxyacetone phosphate + NADH => Glycerol 3-phosphate + NAD; catalysed by Glycerol-3-phosphate dehydrogenase [NAD(+)], cytoplasmic (Gpd1)
2. Eicosadienoyl-CoA + Glycerol 3-phosphate => Coenzyme A + LysoPA(20:2(11Z,14Z)/0:0); catalysed by Glycerol-3-phosphate acyltransferase (Gpam)
3. LysoPA(20:2(11Z,14Z)/0:0) + Gondoyl-CoA => Coenzyme A + PA(20:2(11Z,14Z)/20:1(11Z)); catalysed by 1-Acyl-sn-glycerol-3-phosphate acyltransferase
4. PA(20:2(11Z,14Z)/20:1(11Z)) + Water => DG(20:2(11Z,14Z)/20:1(11Z)/0:0) + Phosphate; catalysed by Phosphatidate phosphatase
5. DG(20:2(11Z,14Z)/20:1(11Z)/0:0) + Docosadienoyl-CoA => TG(20:2(11Z,14Z)/20:1(11Z)/22:2(13Z,16Z)) + Coenzyme A; catalysed by Diacylglycerol O-acyltransferase

Proteins:
Glycerol-3-phosphate dehydrogenase [NAD(+)], cytoplasmic (Gpd1, P13707); Glycerol-3-phosphate dehydrogenase [NAD(+)], cytoplasmic (Gpd1, Q5DTS5); Glycerol-3-phosphate acyltransferase; 1-acyl-sn-glycerol-3-phosphate acyltransferase

Genes in the diagram:
Gpam, Agpat1, Lpin1, Dgat1

Metabolites:
Coenzyme A; DG(20:2(11Z,14Z)/20:1(11Z)/0:0); Dihydroxyacetone phosphate; Docosadienoyl-CoA; Eicosadienoyl-CoA; Glycerol 3-phosphate; Gondoyl-CoA; Hydrogen Ion; LysoPA(20:2(11Z,14Z)/0:0); NAD; NADH; PA(20:2(11Z,14Z)/20:1(11Z)); Phosphate; TG(20:2(11Z,14Z)/20:1(11Z)/22:2(13Z,16Z)); Water

References:
PMID 3027100, PMID 3755721, PMID 3015943, PMID 1721057, PMID 16682971, PMID 16141072, PMID 9299423, PMID 14656967, PMID 15367102, PMID 11792863, PMID 11138012, PMID 9789033

Pathway: De Novo Triacylglycerol Biosynthesis TG(20:2(11Z,14Z)/20:1(11Z)/22:2(13Z,16Z)) (SMP0141154, PW142822)